One subsystem of AGORA2 Escherichia coli KTE50, a genome-scale metabolic model of Escherichia coli KTE50, version 2.01: 5 reactions and 5 genes.

- D-arabino-6-Phospho-hex-3-ulose ⇌ D-Fructose 6-phosphate in the cytosol. 6-phospho-3-hexuloisomerase (EC 5.3.1.27), encoded by A1S9_RS19405 or WP_001149573.1.
- alpha,beta-Dihydroxyethyl-ThDP + formaldehyde ⇌ glycerone + H+ + Thiamine diphosphate in the cytosol. alpha,beta-Dihydroxyethyl-TPP:formaldehyde glycolaldehydetransferase, encoded by WP_000006831.1.
- formaldehyde + D-xylulose 5-phosphate(2-) ⇌ glycerone + Glyceraldehyde 3-phosphate in the cytosol. D-Xylulose-5-phosphate:formaldehyde glycolaldehydetransferase, encoded by WP_000006831.1.
- hydroxymethylglutathione + NAD+ ⇌ S-formylglutathionate(1-) + H+ + NADH in the cytosol. formaldehyde dehydrogenase (EC 1.1.1, 1.1.1.284), encoded by A1S9_RS13355 or WP_000842102.1.
- S-(hydroxymethyl)glutathione(1-) + NADP+ ⇌ S-formylglutathionate(1-) + H+ + NADPH in the cytosol. S-(hydroxymethyl)glutathione:NADP+ oxidoreductase (EC 1.1.1.284), encoded by A1S9_RS13355 or WP_000842102.1.

Subsystem: Methane metabolism